One subsystem of KBase model GCF_000317105.1, a genome-scale metabolic model of Oxynema acuminatum PCC 6304: 13 reactions and 13 genes.
The model file names no subsystems; reactions are grouped by the subsystem or pathway that their identifiers have in BiGG, VMH, KEGG or MetaCyc, so a group may be only a fragment of its pathway.

reaction | equation | compartment | EC | gene rule | PMID
acetyl-CoA:L-serine O-acetyltransferase | Acetyl-CoA + L-Serine -> CoA + O-Acetyl-L-serine | cytosol | 2.3.1.30 | OSCIL6304_RS28690 | -
O3-acetyl-L-serine:hydrogen-sulfide 2-amino-2-carboxyethyltransferase | H2S + O-Acetyl-L-serine -> Acetate + L-Cysteine | cytosol | 2.5.1.47, 2.5.1.65 | (OSCIL6304_RS29545 and OSCIL6304_RS14345) or OSCIL6304_RS09025 | -
S-methyl-5'-thioadenosine:phosphate S-methyl-5-thio-alpha-D-ribosyl-transferase | Phosphate + 5-Methylthioadenosine <-> Adenine + methylthioribose-1-phosphate | cytosol | 2.4.2.28 | OSCIL6304_RS04560 | -
5-Methylthio-5-deoxy-D-ribose-1-phosphate ketol-isomerase | methylthioribose-1-phosphate <-> methylthioribulose-1-phosphate | cytosol | 5.3.1.23 | OSCIL6304_RS03250 | -
O4-succinyl-L-homoserine:hydrogen sulfide S-(3-amino-3-carboxypropyl)transferase | H2S + O-Succinyl-L-homoserine -> Succinate + Homocysteine | cytosol | 2.5.1.-, 2.5.1.48 | OSCIL6304_RS11145 | -
5-Methyltetrahydrofolate:L-homocysteine S-methyltransferase | Homocysteine + 5-Methyltetrahydrofolate <-> L-Methionine + Tetrahydrofolate | cytosol | 2.1.1.13 | OSCIL6304_RS22110 | -
ATP:L-methionine S-adenosyltransferase | H2O + ATP + L-Methionine -> Phosphate + PPi + S-Adenosyl-L-methionine + H+ | cytosol | 2.5.1.6 | OSCIL6304_RS12330 | -
L-methionine:oxidized-thioredoxin S-oxidoreductase | H2O + L-Methionine + trdox <-> L-Methionine S-oxide + trdrd | cytosol | 1.8.4.13, 1.8.4.14 | OSCIL6304_RS09470 | -
O-acetyl-L-homoserine acetate-lyase (L-homocysteine forming) | H2S2O3 + O-Acetyl-L-homoserine + trdrd -> Acetate + H+ + Sulfite + Homocysteine + trdox | cytosol | - | OSCIL6304_RS11145 | -
S-Adenosyl-L-homocysteine hydrolase | H2O + S-Adenosyl-homocysteine <-> Homocysteine + Adenosine | cytosol | 3.3.1.1 | OSCIL6304_RS16440 | -
Acetyl-CoA:L-homoserine O-acetyltransferase | Acetyl-CoA + L-Homoserine -> CoA + O-Acetyl-L-homoserine | cytosol | 2.3.1.31 | OSCIL6304_RS11140 | -
O-acetyl-L-homoserine:hydrogen sulfide S-(3-amino-3-carboxypropyl)transferase | H2S + O-Acetyl-L-homoserine -> Acetate + Homocysteine | cytosol | 2.5.1.49, 4.2.99.10 | OSCIL6304_RS11145 | -
2-hydroxy-5-(methylthio)-3-oxopent-1-enyl phosphate phosphohydrolase | H2O + 2-Hydroxy-3-keto-5-methylthiopentenyl-1-phosphate -> Phosphate + 1,2-dihydroxy-3-keto-5-methylthiopentene | cytosol | 3.1.3.77, 3.1.3.87 | OSCIL6304_RS03660 | -

Subsystem: Cysteine and methionine metabolism